AGORA2 Salmonella enterica subsp enterica serovar Saintpaul str SARA23: Others
Organism: Salmonella enterica subsp enterica serovar Saintpaul str SARA23
7 reactions and 10 genes.

1. Carnityl-CoA dehydratse (CRNCDH), EC 4.2.1.149
   L-Carnitinyl-CoA <-> crotonobetainyl-CoA + H2O  (cytosol)
   Genes: SESPA_RS09300 or WP_000004385.1
   MetaNetX MNXR20191

2. 2,3-dihydroxybenzoate adenylate synthase (DHBS), EC 2.7.7.58
   2,3-Dihydroxybenzoate + ATP + H+ -> (2,3-Dihydroxybenzoyl)adenylate + Diphosphate  (cytosol)
   Genes: SESPA_RS11770
   MetaNetX MNXR1543

3. Protein arginine iminohydrolase (PARGIH)
   L-Arginyl-Protein + H2O + H+ <-> Ammonium + Protein L-citrulline  (cytosol)
   Genes: SESPA_RS11400

4. NADPH protein-disulfide oxidoreductase (PRODTHLOX)
   NADP+ + Protein dithiol <-> H+ + NADPH + Protein disulfide  (cytosol)
   Genes: SESPA_RS07675
   MetaNetX MNXR7442

5. Tricarballylate oxidase (TCBO)
   Ubiquinone-8 + Tricarballylate -> cis-Aconitate + Ubiquinol-8  (cytosol)
   Genes: SESPA_RS12235 and SESPA_RS12230
   MetaNetX MNXR80843

6. triphosphoribosyl-dephospho-CoA synthase (TPRDPCOAS)
   ATP + Dephospho-CoA + H+ <-> Adenine + 2-(5-triphosphoribosyl)-3-dephospho-CoA  (cytosol)
   Genes: SESPA_RS20575 or WP_000706208.1

7. Peptide-methionine thioredoxin-disulfide S-oxidoreductase (TRDOXOX)
   H2O + Peptide-L-methionine + Oxidized thioredoxin <-> Peptide-L-methionine (R)-S-oxide + Reduced thioredoxin  (cytosol)
   Genes: SESPA_RS14875
   MetaNetX MNXR85179